Amino sugar and nucleotide sugar metabolism in Rahnella aquatilis HX2
Subsystem of KBase model GCF_000255535.1, a genome-scale metabolic model of Rahnella aquatilis HX2. It holds 14 reactions and 12 genes.
The model file names no subsystems; reactions are grouped by the subsystem or pathway that their identifiers have in BiGG, VMH, KEGG or MetaCyc, so a group may be only a fragment of its pathway.

reaction | equation | compartment | EC | gene rule | PMID
rxn01484_c0: N-Acetyl-D-glucosamine-6-phosphate amidohydrolase | H2O + N-Acetyl-D-glucosamine 6-phosphate ⇌ Acetate + D-Glucosamine phosphate | cytosol | 3.5.1.25 | Q7S_RS15905 | -
rxn00552_c0: D-glucosamine-6-phosphate aminohydrolase (ketol isomerizing) | H2O + D-Glucosamine phosphate → NH3 + D-fructose-6-phosphate | cytosol | 3.5.99.6 | Q7S_RS15900 | -
rxn01485_c0: D-Glucosamine 1-phosphate 1,6-phosphomutase | D-Glucosamine1-phosphate ⇌ D-Glucosamine phosphate | cytosol | 5.4.2.10 | Q7S_RS02410 | -
rxn01506_c0: N-Acetyl-D-glucosamine 6-phosphate 2-epimerase | N-Acetyl-D-glucosamine 6-phosphate ⇌ N-Acetylmannosamine 6-phosphate | cytosol | 5.1.3.9 | Q7S_RS03080 | -
rxn01951_c0: ATP:N-acyl-D-mannosamine 6-phosphotransferase | ATP + N-Acetyl-D-mannosamine ⇌ ADP + H+ + N-Acetylmannosamine 6-phosphate | cytosol | 2.7.1.60 | Q7S_RS13125 | -
rxn02285_c0: UDP-N-acetylmuramate:NADP+ oxidoreductase | NADP + UDP-MurNAc ⇌ NADPH + H+ + UDP-N-acetylglucosamine enolpyruvate | cytosol | 1.1.1.158, 1.3.1.98 | Q7S_RS20915 | -
rxn00461_c0: Phosphoenolpyruvate:UDP-N-acetyl-D-glucosamine 1-carboxyvinyl-transferase | UDP-N-acetylglucosamine + Phosphoenolpyruvate ⇌ Phosphate + UDP-N-acetylglucosamine enolpyruvate | cytosol | 2.5.1.7 | Q7S_RS20000 | -
rxn00016_c0: chitobiose N-acetylglucosaminohydrolase | H2O + Chitobiose → 2 N-Acetyl-D-glucosamine | cytosol | 3.2.1.52 | Q7S_RS09960 | -
rxn03638_c0: Acetyl-CoA:D-glucosamine-1-phosphate N-acetyltransferase | Acetyl-CoA + D-Glucosamine1-phosphate → CoA + H+ + N-Acetyl-D-glucosamine1-phosphate | cytosol | 2.3.1.157 | Q7S_RS22385 | -
rxn00293_c0: UTP:N-acetyl-alpha-D-glucosamine-1-phosphate uridylyltransferase | UTP + N-Acetyl-D-glucosamine1-phosphate ⇌ PPi + UDP-N-acetylglucosamine | cytosol | 2.7.7.23 | Q7S_RS22385 | -
rxn00292_c0: UDP-N-acetyl-D-glucosamine 2-epimerase | H2O + UDP-N-acetylglucosamine → UDP + N-Acetyl-D-mannosamine | cytosol | 3.2.1.183, 5.1.3.14 | Q7S_RS21545 | -
rxn00295_c0: UDP-N-acetyl-D-glucosamine 4-epimerase | UDP-N-acetylglucosamine ⇌ UDP-N-acetyl-D-galactosamine | cytosol | 5.1.3.2, 5.1.3.7 | Q7S_RS15565 or Q7S_RS15565 | -
rxn00297_c0: UDP-N-acetyl-D-glucosamine 2-epimerase | UDP-N-acetylglucosamine ⇌ UDP-N-acetyl-D-mannosamine | cytosol | 5.1.3.14 | Q7S_RS21545 | -
rxn02377_c0: UDP-N-acetyl-D-mannosamine:NAD+ 1-oxidoreductase | H2O + 2 NAD + UDP-N-acetyl-D-mannosamine ⇌ 2 NADH + 3 H+ + UDP-N-acetyl-D-mannosaminouronate | cytosol | 1.1.1.-, 1.1.1.336 | Q7S_RS21540 | -

Genes: Q7S_RS21545, Q7S_RS15565, Q7S_RS15905, Q7S_RS21540, Q7S_RS13125, Q7S_RS15900, Q7S_RS03080, Q7S_RS20915, Q7S_RS20000, Q7S_RS09960, Q7S_RS22385, Q7S_RS02410